Glycerophospholipid metabolism in Gardnerella vaginalis (strain 409-05)
Subsystem of Path2Models BMID000000140831, a genome-scale metabolic model of Gardnerella vaginalis (strain 409-05). It holds 5 reactions and 9 genes.
The model assigns no subsystems; reactions are grouped by the KEGG pathway of their KEGG reaction, so a group may be only a fragment of its pathway. Arrows are two-way because the pipeline did not curate directions.

1. sn-Glycerol-3-phosphate:NAD+ 2-oxidoreductase, EC 1.1.1.261, 1.1.1.8, 1.1.1.94
   H(+) + NADH(2-) + glycerone phosphate <=> sn-glycerol 3-phosphate(2-) + NAD(+)  (intracellular)
   Genes: HMPREF0424_1234
   KEGG R00842

2. sn-Glycerol-3-phosphate:NADP+ 2-oxidoreductase, EC 1.1.1.261, 1.1.1.94
   H(+) + NADPH + glycerone phosphate <=> NADP(+) + sn-glycerol 3-phosphate(2-)  (intracellular)
   Genes: HMPREF0424_1234
   KEGG R00844

3. CDP-diacylglycerol:sn-glycerol-3-phosphate 3-phosphatidyltransferase, EC 2.7.8.5
   H(+) + CMP + 3-(3-sn-phosphatidyl)-sn-glycerol 1-phosphate <=> a CDP-diacylglycerol + sn-glycerol 3-phosphate(2-)  (intracellular)
   Genes: HMPREF0424_0802 or HMPREF0424_0840 or HMPREF0424_1023 or MetaCyc_GJPT_801_MONOMER or MetaCyc_GJPT_1018_MONOMER
   KEGG R01801

4. CTP:phosphatidate cytidyltransferase, EC 2.7.7.41
   H(+) + diphosphate(3-) + a CDP-diacylglycerol <=> H(+) + a 1,2-diacylglycerol-3-phosphate + CTP(3-)  (intracellular)
   Genes: HMPREF0424_0805 or MetaCyc_GJPT_804_MONOMER
   KEGG R01799

5. acyl-CoA:1-acyl-sn-glycerol-3-phosphate 2-O-acyltransferase, EC 2.3.1.51
   a 1,2-diacylglycerol-3-phosphate + CoA <=> 1-acyl-sn-glycerol 3-phosphate + acyl-CoA  (intracellular)
   Genes: HMPREF0424_0688
   KEGG R02241